One subsystem of 678932.3 (emmamglass/ProbioticsAndWomensHealth), a genome-scale metabolic model of Auritidibacter ignavus: 20 reactions and 13 genes.
The model file names no subsystems; reactions are grouped by the subsystem or pathway that their identifiers have in BiGG, VMH, KEGG or MetaCyc, so a group may be only a fragment of its pathway.
The model names genes by KEGG entries, such as aul:DCC27_008385. These are probably homologs, not this organism's own genes.

reaction | equation | compartment | EC | gene rule | PMID
3-Hydroxyacyl-Coa Dehydrogenase (C12:0) | 3-Oxododecanoyl-CoA + NADH + H+ <-> NAD + (S)-3-Hydroxydodecanoyl-CoA | cytosol | 1.1.1.211, 1.1.1.35 | aul:DCC27_008385 or cbw:RR42_s3042 or aul:DCC27_010120 | -
Enoyl-Coa Hydratase (C12:0) | (S)-3-Hydroxydodecanoyl-CoA <-> (2E)-Dodecenoyl-CoA + H2O | cytosol | 4.2.1.17, 4.2.1.74 | aul:DCC27_002795 or aul:DCC27_009780 or aul:DCC27_005750 or aul:DCC27_008385 or aul:DCC27_005760 or dex:HWD60_13890 | -
3-Hydroxyacyl-Coa Dehydrogenase (C14:0) | 3-Oxotetradecanoyl-CoA + NADH + H+ <-> NAD + (S)-3-Hydroxytetradecanoyl-CoA | cytosol | 1.1.1.211, 1.1.1.35 | aul:DCC27_008385 or cbw:RR42_s3042 or aul:DCC27_010120 | -
Enoyl-Coa Hydratase (C14:0) | (S)-3-Hydroxytetradecanoyl-CoA <-> (2E)-Tetradecenoyl-CoA + H2O | cytosol | 4.2.1.17, 4.2.1.74 | aul:DCC27_002795 or aul:DCC27_009780 or aul:DCC27_005750 or aul:DCC27_008385 or aul:DCC27_005760 or dex:HWD60_13890 | -
3-Hydroxyacyl-Coa Dehydrogenase (C16:0) | 3-Oxopalmitoyl-CoA + NADH + H+ <-> NAD + (S)-3-Hydroxyhexadecanoyl-CoA | cytosol | 1.1.1.211, 1.1.1.35 | aul:DCC27_008385 or cbw:RR42_s3042 or aul:DCC27_010120 | -
Enoyl-Coa Hydratase (C16:0) | (S)-3-Hydroxyhexadecanoyl-CoA <-> (2E)-Hexadecenoyl-CoA + H2O | cytosol | 4.2.1.17, 4.2.1.74 | aul:DCC27_002795 or aul:DCC27_009780 or aul:DCC27_005750 or aul:DCC27_008385 or aul:DCC27_005760 or dex:HWD60_13890 | -
3-Hydroxyacyl-Coa Dehydrogenase (C10:0) | 3-Oxodecanoyl-CoA + NADH + H+ <-> NAD + (S)-Hydroxydecanoyl-CoA | cytosol | 1.1.1.211, 1.1.1.35 | cbw:RR42_s3042 or aul:DCC27_010120 | -
Enoyl-Coa Hydratase (C10:0) | (S)-Hydroxydecanoyl-CoA <-> (2E)-Decenoyl-CoA + H2O | cytosol | 4.2.1.17, 4.2.1.74 | aul:DCC27_002795 or aul:DCC27_009780 or aul:DCC27_005750 or aul:DCC27_008385 or aul:DCC27_005760 or dex:HWD60_13890 | -
3-ketoacyl-CoA thiolase | CoA + 3-Oxododecanoyl-CoA <-> Acetyl-CoA + Decanoyl-CoA | cytosol | 2.3.1.16 | art:Arth_4073 | -
Acetyl-Coa C-Acyltransferase, Putative / 3-Ketoacyl-Coa Thiolase, Putative | Acetyl-CoA + Butyryl-CoA <-> CoA + 3-Oxohexanoyl-CoA | cytosol | 2.3.1.16, 2.3.1.9 | art:Arth_4073 or aul:DCC27_008860 or aul:DCC27_008390 or aul:DCC27_003555 or aul:DCC27_004955 | -
3-Hydroxyacyl-Coa Dehydrogenase (C6:0) | 3-Oxohexanoyl-CoA + NADH + H+ <-> NAD + (S)-Hydroxyhexanoyl-CoA | cytosol | 1.1.1.211, 1.1.1.35 | aul:DCC27_008385 or cbw:RR42_s3042 or aul:DCC27_010120 | -
Enoyl-Coa Hydratase (C6:0) | (S)-Hydroxyhexanoyl-CoA <-> (2E)-Hexenoyl-CoA + H2O | cytosol | 4.2.1.-, 4.2.1.17, 4.2.1.74 | aul:DCC27_002795 or aul:DCC27_009780 or aul:DCC27_005750 or aul:DCC27_008385 or aul:DCC27_005760 or dex:HWD60_13890 | -
3-ketoacyl-CoA thiolase | CoA + 3-Oxopalmitoyl-CoA <-> Acetyl-CoA + Myristoyl-CoA | cytosol | 2.3.1.155, 2.3.1.16 | art:Arth_4073 | -
Acetyl-Coa C-Acyltransferase, Putative / 3-Ketoacyl-Coa Thiolase, Putative | Acetyl-CoA + Hexanoyl-CoA <-> CoA + 3-Oxooctanoyl-CoA | cytosol | 2.3.1.16 | art:Arth_4073 | -
3-Hydroxyacyl-Coa Dehydrogenase (C8:0) | 3-Oxooctanoyl-CoA + NADH + H+ <-> NAD + (S)-Hydroxyoctanoyl-CoA | cytosol | 1.1.1.211, 1.1.1.35 | aul:DCC27_008385 or cbw:RR42_s3042 or aul:DCC27_010120 | -
Enoyl-Coa Hydratase (C8:0) | (S)-Hydroxyoctanoyl-CoA <-> (2E)-Octenoyl-CoA + H2O | cytosol | 4.2.1.17, 4.2.1.74 | aul:DCC27_002795 or aul:DCC27_009780 or aul:DCC27_005750 or aul:DCC27_008385 or aul:DCC27_005760 or dex:HWD60_13890 | -
3-ketoacyl-CoA thiolase | CoA + 3-Oxotetradecanoyl-CoA <-> Acetyl-CoA + Lauroyl-CoA | cytosol | 2.3.1.16 | art:Arth_4073 | -
3-ketoacyl-CoA thiolase | CoA + 3-Oxodecanoyl-CoA <-> Acetyl-CoA + Octanoyl-CoA | cytosol | 2.3.1.16 | art:Arth_4073 | -
(3S)-3-Hydroxyacyl-CoA:NAD+ oxidoreductase | (S)-3-Hydroxyacyl-CoA + NAD <-> 3-Oxoacyl-CoA + NADH + H+ | cytosol | 1.1.1.-, 1.1.1.211, 1.1.1.35 | aul:DCC27_010120 | -
(3S)-3-Hydroxyacyl-CoA hydro-lyase | (S)-3-Hydroxyacyl-CoA <-> trans-2-Enoyl-CoA + H2O | cytosol | 4.2.1.-, 4.2.1.134, 4.2.1.17 | dex:HWD60_13890 | -

Genes: aul:DCC27_002795, aul:DCC27_009780, aul:DCC27_005750, aul:DCC27_008385, aul:DCC27_005760, dex:HWD60_13890, cbw:RR42_s3042, aul:DCC27_010120, art:Arth_4073, aul:DCC27_008860, aul:DCC27_008390, aul:DCC27_003555, aul:DCC27_004955

Subsystem: Fatty acid elongation